One subsystem of S5_Dataset_SDH_Coupling (fcentler/microbialSim), a genome-scale metabolic model of an organism or community that the file does not name: 5 reactions and 8 genes.

reaction | equation | compartment | EC | gene rule | PMID
L-aspartate 1-carboxy-lyase (beta-alanine-forming) | L-Aspartate + H+ <=> CO2 + beta-Alanine | cytoplasm | 4.1.1.11, 4.1.1.15 | Sfum_0368 | -
3-aminopropanal:NAD+ oxidoreductase | H2O + NAD+ + 3-Aminopropanal <=> NADH + 2 H+ + beta-Alanine | cytoplasm | 1.2.1.3, 1.2.1.5, 1.2.1.19 | Sfum_3073 | -
beta-alanine:2-oxoglutarate aminotransferase | 2-Oxoglutarate + beta-Alanine <=> L-Glutamate + 3-Oxopropanoate | cytoplasm | 2.6.1.19, 2.6.1.55 | Sfum_2288 or Sfum_2649 or Sfum_2925 | -
(R)-Pantoate:beta-alanine ligase (AMP-forming) | ATP + beta-Alanine + (R)-Pantoate <=> Diphosphate + AMP + 2 H+ + Pantothenate | cytoplasm | 6.3.2.1 | Sfum_0369 | -
3-Hydroxypropionyl-CoA hydro-lyase | 3-Hydroxypropionyl-CoA <=> H2O + Propenoyl-CoA | cytoplasm | 4.2.1.17, 4.2.1.116 | Sfum_1395 or Sfum_1404 | -

Subsystem: beta-Alanine metabolism